B_vulgatus (behzadk/ParaGEM): Transport, extracellular
Organism: an organism or community that the file does not name
40 reactions and 19 genes.
The model file names no subsystems; reactions are grouped by the subsystem or pathway that their identifiers have in BiGG, VMH, KEGG or MetaCyc, so a group may be only a fragment of its pathway.

reaction | equation | compartment | EC | gene rule | PMID
ACALDt: Acetaldehyde reversible transport | Acetaldehyde [extracellular space] <-> Acetaldehyde [cytosol] | several | - | none (spontaneous) | -
ACt2r: Acetate reversible transport via proton symport | Acetate [extracellular space] + H+ [extracellular space] <-> Acetate [cytosol] + H+ [cytosol] | several | - | - | -
ADEt2: Adenine transport in via proton symport | Adenine [extracellular space] + H+ [extracellular space] -> Adenine [cytosol] + H+ [cytosol] | several | - | ABR40188_1 | -
ALAt2r: L alanine reversible transport via proton symport | L-Alanine [extracellular space] + H+ [extracellular space] <-> L-Alanine [cytosol] + H+ [cytosol] | several | - | ABR39749_1 | -
ARGt2r: L arganine reversible transport via proton symport | L-Arginine [extracellular space] + H+ [extracellular space] -> L-Arginine [cytosol] + H+ [cytosol] | several | - | ABR39536_1 | -
ASPt2_3: L-asparate transport via proton symport (3 H) | L-Aspartate [extracellular space] + 3 H+ [extracellular space] -> L-Aspartate [cytosol] + 3 H+ [cytosol] | several | - | ABR40437_1 | -
CHLt2: Choline transport via proton symport | Choline [extracellular space] + H+ [extracellular space] <-> Choline [cytosol] + H+ [cytosol] | several | - | - | -
CO2t: CO2 transporter via diffusion | CO2 [extracellular space] <-> CO2 [cytosol] | several | - | none (spontaneous) | -
DADNt2: Deoxyadenosine transport in via proton symport | Deoxyadenosine [extracellular space] + H+ [extracellular space] -> Deoxyadenosine [cytosol] + H+ [cytosol] | several | - | ABR41226_1 | -
DCYTt2: Deoxycytidine transport in via proton symport | Deoxycytidine [extracellular space] + H+ [extracellular space] -> Deoxycytidine [cytosol] + H+ [cytosol] | several | - | ABR41226_1 | -
DGSNt2: Deoxyguanosine transport in via proton symport | Deoxyguanosine [extracellular space] + H+ [extracellular space] -> Deoxyguanosine [cytosol] + H+ [cytosol] | several | - | ABR41226_1 | -
DINSt2: Deoxyinosine transport in via proton symport | Deoxyinosine [extracellular space] + H+ [extracellular space] -> Deoxyinosine [cytosol] + H+ [cytosol] | several | - | ABR41226_1 | -
D_LACt2: D lactate transport via proton symport | H+ [extracellular space] + D-Lactate [extracellular space] <-> H+ [cytosol] + D-Lactate [cytosol] | several | - | ABR40362_1 | -
DRIBabc: Deoxyribose transport via ABC system | ATP [cytosol] + H2O [cytosol] + Deoxyribose [extracellular space] -> ADP [cytosol] + H+ [cytosol] + Phosphate [cytosol] + Deoxyribose [cytosol] | several | - | - | -
DURIt2: Deoxyuridine transport in via proton symport | Deoxyuridine [extracellular space] + H+ [extracellular space] -> Deoxyuridine [cytosol] + H+ [cytosol] | several | - | ABR41226_1 | -
FUCt: L-fucose transport via proton symport | L-Fucose [extracellular space] + H+ [extracellular space] <-> L-Fucose [cytosol] + H+ [cytosol] | several | - | ABR37948_1 | -
FUMt2_3: Fumarate transport via proton symport (3 H) | Fumarate [extracellular space] + 3 H+ [extracellular space] -> Fumarate [cytosol] + 3 H+ [cytosol] | several | - | ABR40437_1 | -
GLCt2: D-glucose transport in via proton symport | D-Glucose [extracellular space] + H+ [extracellular space] -> D-Glucose [cytosol] + H+ [cytosol] | several | - | ABR41250_1 | -
GLYCLTt2r: Glycolate transport via proton symport, reversible | Glycolate [extracellular space] + H+ [extracellular space] <-> Glycolate [cytosol] + H+ [cytosol] | several | - | - | -
GSNt2: Guanosine transport in via proton symport | Guanosine [extracellular space] + H+ [extracellular space] -> Guanosine [cytosol] + H+ [cytosol] | several | - | ABR41226_1 | -
GUAt2r: Guanine reversible transport via proton symport | Guanine [extracellular space] + H+ [extracellular space] -> Guanine [cytosol] + H+ [cytosol] | several | - | ABR40188_1 | -
H2Ot: H2O transport via diffusion | H2O [extracellular space] <-> H2O [cytosol] | several | - | none (spontaneous) | -
H2St | Hydrogen sulfide [extracellular space] <-> Hydrogen sulfide [cytosol] | several | - | none (spontaneous) | -
Kt2r: Potassium reversible transport  via proton symport | H+ [extracellular space] + Potassium [extracellular space] -> H+ [cytosol] + Potassium [cytosol] | several | - | ABR40099_1 or ABR41135_1 or ABR41392_1 or (ABR39437_1 and ABR41392_1) | -
LCTSt: Lactose transport via proton symport | H+ [extracellular space] + Lactose [extracellular space] <-> H+ [cytosol] + Lactose [cytosol] | several | - | - | -
MALt2_3: Malate transport via proton symport (3 H) | 3 H+ [extracellular space] + L-Malate [extracellular space] -> 3 H+ [cytosol] + L-Malate [cytosol] | several | - | ABR40437_1 | -
MALTTTRabc: Maltotetraose transport via ABC system | ATP [cytosol] + H2O [cytosol] + Maltotetraose [extracellular space] -> ADP [cytosol] + H+ [cytosol] + Maltotetraose [cytosol] + Phosphate [cytosol] | several | 3.6.3 | - | -
MELIBt2: Melibiose transport in via symport | H+ [extracellular space] + Melibiose [extracellular space] -> H+ [cytosol] + Melibiose [cytosol] | several | - | - | -
METt2r: L methionine reversible transport via proton symport | H+ [extracellular space] + L-Methionine [extracellular space] <-> H+ [cytosol] + L-Methionine [cytosol] | several | - | - | -
NAt3_1: Sodium proton antiporter  HNA is 11 | Sodium [cytosol] + H+ [extracellular space] -> H+ [cytosol] + Sodium [extracellular space] | several | - | ABR40689_1 or ABR40856_1 or ABR41438_1 or ABR41507_1 | -
NH4t: Ammonia reversible transport | Ammonium [extracellular space] <-> Ammonium [cytosol] | several | - | ABR41605_1 (can also be spontaneous) | -
NOt: NO transport (diffusion) | Nitric oxide [extracellular space] <-> Nitric oxide [cytosol] | several | - | - | -
PIt2r: Phosphate reversible transport via symport | H+ [extracellular space] + Phosphate [extracellular space] <-> H+ [cytosol] + Phosphate [cytosol] | several | - | ABR40357_1 | -
PNTOt4: Pantothenate sodium symporter | Sodium [extracellular space] + (R)-Pantothenate [extracellular space] <-> Sodium [cytosol] + (R)-Pantothenate [cytosol] | several | - | ABR40435_1 | -
PROt2r: L proline reversible transport via proton symport | H+ [extracellular space] + L-Proline [extracellular space] <-> H+ [cytosol] + L-Proline [cytosol] | several | - | ABR40435_1 | -
SPMDt3: Spermidine transport out via proton antiport | Spermidine [cytosol] + H+ [extracellular space] -> H+ [cytosol] + Spermidine [extracellular space] | several | - | - | -
SUCCt2_3: Succintate transport via proton symport (3 H) | 3 H+ [extracellular space] + Succinate [extracellular space] -> 3 H+ [cytosol] + Succinate [cytosol] | several | - | ABR40437_1 | -
SUCCt2r: Succinate transport via proton symport | H+ [extracellular space] + Succinate [extracellular space] <-> H+ [cytosol] + Succinate [cytosol] | several | - | - | -
URIt2: Uridine transport in via proton symport | H+ [extracellular space] + Uridine [extracellular space] -> H+ [cytosol] + Uridine [cytosol] | several | - | ABR41226_1 | -
XTSNt2: Xanthosine transport in via proton symport | H+ [extracellular space] + Xanthosine [extracellular space] <-> H+ [cytosol] + Xanthosine [cytosol] | several | - | ABR41226_1 | -

Genes: ABR40188_1, ABR39749_1, ABR39536_1, ABR40437_1, ABR41226_1, ABR40362_1, ABR37948_1, ABR41250_1, ABR40099_1, ABR41135_1, ABR41392_1, ABR39437_1, ABR40689_1, ABR40856_1, ABR41438_1, ABR41507_1, ABR41605_1, ABR40357_1, ABR40435_1